727.972 (emmamglass/PATHGENN): Glyoxylate and dicarboxylate metabolism
Organism: Haemophilus influenzae
9 reactions and 15 genes.
The model file names no subsystems; reactions are grouped by the subsystem or pathway that their identifiers have in BiGG, VMH, KEGG or MetaCyc, so a group may be only a fragment of its pathway.
Identifiers like hiq:CGSHiGG_06100 are KEGG genes, often of other species, which seem to stand in for this genome's matching genes.

reaction | equation | compartment | EC | gene rule | PMID
Phosphoglycolate Phosphatase, Glyoxysomal | 2-Phosphoglycolate + H2O -> Glycolate + Phosphate | cytosol | 3.1.3.18 | hiq:CGSHiGG_06100 | -
Glycolate dehydrogenase (NAD) | NAD + Glycolate <-> Glyoxalate + NADH + H+ | cytosol | 1.1.1.26, 1.1.1.29, 1.1.99.14 | hiq:CGSHiGG_00175 | -
2-Keto-4-Hydroxyglutaric Aldolase | 4-Hydroxy-2-oxoglutarate <-> Pyruvate + Glyoxalate | cytosol | 4.1.3.16, 4.1.3.42 | hiz:R2866_0657 | -
(S)-2-Hydroxy-Acid Oxidase | O2 + Glycolate -> H2O2 + Glyoxalate | cytosol | 1.1.3.15 | taa:NMY3_00470 | -
Formyltetrahydrofolate Hydrolase | 10-Formyltetrahydrofolate + H2O <-> Formate + H+ + Tetrahydrofolate | cytosol | 3.5.1.10 | hit:NTHI1463 | -
Nad+ Oxidoreductase | Formate + NAD -> NADH + CO2 | cytosol | 1.17.1.9, 1.2.1.2 | hit:NTHI0011 or hit:NTHI0010 or hiq:CGSHiGG_02495 or hiq:CGSHiGG_02490 or tbh:Tbon_13510 | -
Aminomethyltransferase | NAD + Glycine + Tetrahydrofolate <-> NADH + CO2 + NH3 + 5-10-Methylenetetrahydrofolate | cytosol | 1.4.4.2, 1.8.1.4, 2.1.2.10 | bsed:DN745_17140 or hif:HIBPF_06070 or spho:C3E99_02635 | -
CAT | 2 H2O2 -> 2 H2O + O2 | cytosol | 1.11.1.21, 1.11.1.6 | hin:HI0928 | -
Hydroxypyruvate Aldose-Ketose-Isomerase | Hydroxypyruvate <-> Tartronate semialdehyde | cytosol | 5.3.1.22 | anc:GBB76_08885 | -